# Folate biosynthesis - Haemophilus influenzae 723
KEGG pathway hix00790
Organism: Haemophilus influenzae 723 (Prokaryotes > Bacteria > other Gammaproteobacteria > Haemophilus)
Derived from the reference map by orthology, which does not show that the pathway is active here.
Class: Metabolism > Metabolism of cofactors and vitamins

[Tetrahydrofolate biosynthesis, GTP => THF (module M00126, complete in this genome)]
1. GTP => Formamidopyrimidine nucleoside triphosphate. GTP + H2O <=> Formamidopyrimidine nucleoside triphosphate (R00428, EC 3.5.4.16). Catalysed by GTP cyclohydrolase IA: folE (NTHI723_00109).
2. Formamidopyrimidine nucleoside triphosphate => 2,5-Diaminopyrimidine nucleoside triphosphate. Formamidopyrimidine nucleoside triphosphate + H2O <=> 2,5-Diaminopyrimidine nucleoside triphosphate + Formate (R05046, EC 3.5.4.16). Catalysed by GTP cyclohydrolase IA: folE.
3. 2,5-Diaminopyrimidine nucleoside triphosphate <=> 2,5-Diamino-6-(5'-triphosphoryl-3',4'-trihydroxy-2'-oxopentyl)-amino-4-oxopyrimidine (R05048, EC 3.5.4.16). Catalysed by GTP cyclohydrolase IA: folE.
4. 2,5-Diamino-6-(5'-triphosphoryl-3',4'-trihydroxy-2'-oxopentyl)-amino-4-oxopyrimidine => 7,8-Dihydroneopterin 3'-triphosphate. 7,8-Dihydroneopterin 3'-triphosphate + H2O <=> 2,5-Diamino-6-(5'-triphosphoryl-3',4'-trihydroxy-2'-oxopentyl)-amino-4-oxopyrimidine (R04639, EC 3.5.4.16). Catalysed by GTP cyclohydrolase IA: folE.
5. 7,8-Dihydroneopterin 3'-triphosphate => Dihydroneopterin phosphate. 7,8-Dihydroneopterin 3'-triphosphate + H2O <=> Dihydroneopterin phosphate + Diphosphate (R04638, EC 3.6.1.67). Catalysed by dihydroneopterin triphosphate diphosphatase: nudB (NTHI723_01369).
6. Dihydroneopterin phosphate => 7,8-Dihydroneopterin. Reaction R04621. No gene is listed for this step.
7. 7,8-Dihydroneopterin => 6-(Hydroxymethyl)-7,8-dihydropterin. 7,8-Dihydroneopterin <=> Glycolaldehyde + 6-(Hydroxymethyl)-7,8-dihydropterin (R03504, EC 4.1.2.25). Catalysed by 7,8-dihydroneopterin aldolase/epimerase/oxygenase: folB (NTHI723_01432).
8. 6-(Hydroxymethyl)-7,8-dihydropterin => 6-Hydroxymethyl-7,8-dihydropterin diphosphate. ATP + 6-(Hydroxymethyl)-7,8-dihydropterin <=> AMP + 6-Hydroxymethyl-7,8-dihydropterin diphosphate (R03503, EC 2.7.6.3). Catalysed by 2-amino-4-hydroxy-6-hydroxymethyldihydropteridine diphosphokinase: folK (NTHI723_01651).
9. From the product of step 7: 6-(Hydroxymethyl)-7,8-dihydropterin => Dihydropteroate. 6-(Hydroxymethyl)-7,8-dihydropterin + 4-Aminobenzoate <=> Dihydropteroate + H2O (R03066, EC 2.5.1.15). Catalysed by dihydropteroate synthase: folP (NTHI723_00093).
10. From the product of step 8: 6-Hydroxymethyl-7,8-dihydropterin diphosphate => Dihydropteroate. 6-Hydroxymethyl-7,8-dihydropterin diphosphate + 4-Aminobenzoate <=> Diphosphate + Dihydropteroate (R03067, EC 2.5.1.15). Catalysed by dihydropteroate synthase: folP.
11. Dihydropteroate => Dihydrofolate. ATP + Dihydropteroate + L-Glutamate <=> ADP + Orthophosphate + Dihydrofolate (R02237, EC 6.3.2.12, 6.3.2.17). Catalysed by dihydrofolate synthase / folylpolyglutamate synthase: folC (NTHI723_00303).
12. Dihydrofolate <=> Tetrahydrofolate. Tetrahydrofolate + NAD+ <=> Dihydrofolate + NADH + H+ (R00936, EC 1.5.1.3). Catalysed by dihydrofolate reductase: folA (NTHI723_00716). Alternatively: Tetrahydrofolate + NADP+ <=> Dihydrofolate + NADPH + H+ (R00939, EC 1.5.1.3). Catalysed by dihydrofolate reductase: folA.

[PreQ1 biosynthesis, GTP => 7-Aminomethyl-7-deazaguanine (module M00988, complete in this genome)]
1. GTP => Formamidopyrimidine nucleoside triphosphate. Reaction R00428 (folE), as in step 1 of module M00126.
2. Formamidopyrimidine nucleoside triphosphate => 2,5-Diaminopyrimidine nucleoside triphosphate. Reaction R05046 (folE), as in step 2 of module M00126.
3. 2,5-Diaminopyrimidine nucleoside triphosphate => 2,5-Diamino-6-(5'-triphosphoryl-3',4'-trihydroxy-2'-oxopentyl)-amino-4-oxopyrimidine. Reaction R05048 (folE), as in step 3 of module M00126.
4. 2,5-Diamino-6-(5'-triphosphoryl-3',4'-trihydroxy-2'-oxopentyl)-amino-4-oxopyrimidine => 7,8-Dihydroneopterin 3'-triphosphate. Reaction R04639 (folE), as in step 4 of module M00126.
5. 7,8-Dihydroneopterin 3'-triphosphate => 6-Carboxy-5,6,7,8-tetrahydropterin. 7,8-Dihydroneopterin 3'-triphosphate + H2O <=> 6-Carboxy-5,6,7,8-tetrahydropterin + Acetaldehyde + Triphosphate (R09959, EC 4.1.2.50). Catalysed by 6-pyruvoyltetrahydropterin/6-carboxytetrahydropterin synthase: queD (NTHI723_00457).
6. 6-Carboxy-5,6,7,8-tetrahydropterin => 7-Carboxy-7-carbaguanine. 6-Carboxy-5,6,7,8-tetrahydropterin <=> 7-Carboxy-7-carbaguanine + Ammonia (R10002, EC 4.3.99.3). Catalysed by 7-carboxy-7-deazaguanine synthase: queE (NTHI723_00458).
7. 7-Carboxy-7-carbaguanine => 7-Cyano-7-carbaguanine. 2 ATP + Ammonia + 7-Carboxy-7-carbaguanine <=> 2 AMP + 2 Diphosphate + 7-Cyano-7-carbaguanine (R09978, EC 6.3.4.20). Catalysed by 7-cyano-7-deazaguanine synthase: queC (NTHI723_00456).
8. 7-Cyano-7-carbaguanine => 7-Aminomethyl-7-carbaguanine. 7-Aminomethyl-7-carbaguanine + 2 NADP+ <=> 7-Cyano-7-carbaguanine + 2 NADPH + 2 H+ (R07605, EC 1.7.1.13). Catalysed by 7-cyano-7-deazaguanine reductase: queF (NTHI723_00245).

[Molybdenum cofactor biosynthesis, GTP => molybdenum cofactor (module M00880, complete in this genome)]
1. GTP => (8S)-3',8-Cyclo-7,8-dihydroguanosine 5'-triphosphate. GTP + S-Adenosyl-L-methionine + Reduced acceptor <=> (8S)-3',8-Cyclo-7,8-dihydroguanosine 5'-triphosphate + 5'-Deoxyadenosine + L-Methionine + Acceptor (R09394, EC 4.1.99.22). Catalysed by GTP 3',8-cyclase: moaA (NTHI723_00370).
2. (8S)-3',8-Cyclo-7,8-dihydroguanosine 5'-triphosphate => Precursor Z. (8S)-3',8-Cyclo-7,8-dihydroguanosine 5'-triphosphate + H2O <=> Precursor Z + Diphosphate (R11372, EC 4.6.1.17). Catalysed by cyclic pyranopterin monophosphate synthase: moaC (NTHI723_00369).
3. Precursor Z => Molybdopterin. Precursor Z + 2 Thiocarboxy-[sulfur-carrier protein] <=> Molybdopterin + 2 Sulfur-carrier protein (R09395, EC 2.8.1.12). Catalysed by molybdopterin synthase catalytic subunit: moaE (NTHI723_00367).
4. Molybdopterin => Adenylated molybdopterin. ATP + Molybdopterin <=> Diphosphate + Adenylated molybdopterin (R09726, EC 2.7.7.75). Catalysed by molybdopterin adenylyltransferase: mog (NTHI723_01350).
5. Adenylated molybdopterin => Molybdoenzyme molybdenum cofactor. Adenylated molybdopterin + Molybdate <=> Molybdoenzyme molybdenum cofactor + AMP + H2O (R09735, EC 2.10.1.1). Catalysed by molybdopterin molybdotransferase: moeA (NTHI723_00108).

[Further reactions]
  GTP => 2,5-Diamino-6-(5-phospho-D-ribosylamino)pyrimidin-4(3H)-one. GTP + 4 H2O <=> Formate + 2,5-Diamino-6-(5-phospho-D-ribosylamino)pyrimidin-4(3H)-one + 2 Orthophosphate (R00425, EC 3.5.4.25). Catalysed by GTP cyclohydrolase II: ribA (NTHI723_01493).
  7,8-Dihydroneopterin 3'-triphosphate => 6-Pyruvoyltetrahydropterin. 7,8-Dihydroneopterin 3'-triphosphate <=> 6-Pyruvoyltetrahydropterin + Triphosphate (R04286, EC 4.2.3.12). Catalysed by 6-pyruvoyltetrahydropterin/6-carboxytetrahydropterin synthase: queD.
  7,8-Dihydroneopterin => 7,8-Dihydroxanthopterin. 7,8-Dihydroneopterin + Oxygen <=> 7,8-Dihydroxanthopterin + Formate + Glycolaldehyde (R11037, EC 1.13.11.81). Catalysed by 7,8-dihydroneopterin aldolase/epimerase/oxygenase: folB.
  7,8-Dihydroneopterin <=> 7,8-Dihydromonapterin (R11073, EC 5.1.99.8). Catalysed by 7,8-dihydroneopterin aldolase/epimerase/oxygenase: folB.
  Dihydrofolate <=> Folate. Dihydrofolate + NAD+ <=> Folate + NADH + H+ (R02235, EC 1.5.1.3). Catalysed by dihydrofolate reductase: folA.
  Folate => Tetrahydrofolate. Tetrahydrofolate + 2 NAD+ <=> Folate + 2 NADH + 2 H+ (R00937, EC 1.5.1.3). Catalysed by dihydrofolate reductase: folA.
  Tetrahydrofolate <=> THF-L-glutamate. ATP + Tetrahydrofolate + L-Glutamate <=> ADP + Orthophosphate + THF-L-glutamate (R00942, EC 6.3.2.17). Catalysed by dihydrofolate synthase / folylpolyglutamate synthase: folC.
  Folate => Tetrahydrofolate. Tetrahydrofolate + 2 NADP+ <=> Folate + 2 NADPH + 2 H+ (R00940, EC 1.5.1.3). Catalysed by dihydrofolate reductase: folA.
  Dihydrofolate <=> Folate. Dihydrofolate + NADP+ <=> Folate + NADPH + H+ (R02236, EC 1.5.1.3). Catalysed by dihydrofolate reductase: folA.
  7,8-Dihydrobiopterin => Tetrahydrobiopterin. Tetrahydrobiopterin + NADP+ <=> 7,8-Dihydrobiopterin + NADPH + H+ (R11765, EC 1.5.1.3). Catalysed by dihydrofolate reductase: folA.
  Molybdoenzyme molybdenum cofactor => Guanylyl molybdenum cofactor. Molybdoenzyme molybdenum cofactor + GTP <=> Guanylyl molybdenum cofactor + Diphosphate (R11581, EC 2.7.7.77). Catalysed by molybdenum cofactor guanylyltransferase: mobA (NTHI723_00765).
  Chorismate => 4-Amino-4-deoxychorismate. Chorismate + L-Glutamine <=> 4-Amino-4-deoxychorismate + L-Glutamate (R01716, EC 2.6.1.85). Catalysed by para-aminobenzoate synthetase component II: trpG_2 (NTHI723_00474); para-aminobenzoate synthetase component I: pabB (NTHI723_00475).
  4-Amino-4-deoxychorismate => 4-Aminobenzoate. 4-Amino-4-deoxychorismate <=> 4-Aminobenzoate + Pyruvate (R05553, EC 4.1.3.38). Catalysed by 4-amino-4-deoxychorismate lyase: NTHI723_00476.
  THF-polyglutamate <=> THF-polyglutamate. ATP + THF-polyglutamate(n) + L-Glutamate <=> ADP + Orthophosphate + THF-polyglutamate(n+1) (R04241, EC 6.3.2.17). Catalysed by dihydrofolate synthase / folylpolyglutamate synthase: folC.

[Modules complete in this genome]
  Tetrahydrofolate biosynthesis, GTP => THF (M00126)
  Molybdenum cofactor biosynthesis, GTP => molybdenum cofactor (M00880)
  PreQ1 biosynthesis, GTP => 7-Aminomethyl-7-deazaguanine (M00988)
